Lactobacillus rhamnosus strain 699_LRHA (Tjmoutinho/Lactobacillus): Transport (part 2 of 2)
Organism: Lacticaseibacillus rhamnosus
111 reactions and 119 genes.
The model file names no subsystems; reactions are grouped by the subsystem or pathway that their identifiers have in BiGG, VMH, KEGG or MetaCyc, so a group may be only a fragment of its pathway.

51. riboflavin transport in via proton symport
   H+ [extracellular] + Riboflavin [extracellular] <=> H+ [cytosol] + Riboflavin [cytosol]
   Genes: 47715__SBML_DOTmSBML_DOT__peg_._2393

52. ATP phosphohydrolase (disaccharide-importing), EC 3.6.3.18
   H2O [cytosol] + ATP [cytosol] + Amylotriose [extracellular] => ADP [cytosol] + Phosphate [cytosol] + H+ [cytosol] + Amylotriose [cytosol]
   Genes: 47715__SBML_DOTmSBML_DOT__peg_._1658

53. D-alanine transport via proton symport, EC 2.A.3.1.-
   H+ [extracellular] + D-Alanine [extracellular] <=> H+ [cytosol] + D-Alanine [cytosol]
   Genes: 47715__SBML_DOTmSBML_DOT__peg_._894 or 47715__SBML_DOTmSBML_DOT__peg_._894

54. monosaccharide-transporting ATPase, EC 3.6.3.17
   H2O [cytosol] + ATP [cytosol] + Thyminose [extracellular] => ADP [cytosol] + Phosphate [cytosol] + H+ [cytosol] + Thyminose [cytosol]
   Genes: 47715__SBML_DOTmSBML_DOT__peg_._1168 and 47715__SBML_DOTmSBML_DOT__peg_._1169 and 47715__SBML_DOTmSBML_DOT__peg_._1170

55. Maltose-ABC transport, EC 3.6.3.18, 3.6.3.19, 3.A.1.1.-
   H2O [cytosol] + ATP [cytosol] + Maltose [extracellular] => ADP [cytosol] + Phosphate [cytosol] + H+ [cytosol] + Maltose [cytosol]
   Genes: 47715__SBML_DOTmSBML_DOT__peg_._1658

56. Isethionate transport via ABC system
   H2O [cytosol] + ATP [cytosol] + Isethionate [extracellular] => ADP [cytosol] + Phosphate [cytosol] + H+ [cytosol] + Isethionate [cytosol]
   Genes: 47715__SBML_DOTmSBML_DOT__peg_._59

57. butanesulfonate transport via ABC system
   H2O [cytosol] + ATP [cytosol] + butanesulfonate [extracellular] => ADP [cytosol] + Phosphate [cytosol] + H+ [cytosol] + butanesulfonate [cytosol]
   Genes: 47715__SBML_DOTmSBML_DOT__peg_._59

58. L-lysine reversible transport via proton symport
   L-Lysine [extracellular] + H+ [extracellular] <=> L-Lysine [cytosol] + H+ [cytosol]
   Genes: 47715__SBML_DOTmSBML_DOT__peg_._1409 or 47715__SBML_DOTmSBML_DOT__peg_._188

59. Glycine betaine transport via ABC system, EC 3.A.1.12.-
   H2O [cytosol] + ATP [cytosol] + BET [extracellular] => ADP [cytosol] + Phosphate [cytosol] + H+ [cytosol] + BET [cytosol]
   Genes: ((47715__SBML_DOTmSBML_DOT__peg_._663 or 47715__SBML_DOTmSBML_DOT__peg_._996) and (47715__SBML_DOTmSBML_DOT__peg_._664 or 47715__SBML_DOTmSBML_DOT__peg_._995) and (47715__SBML_DOTmSBML_DOT__peg_._665 or 47715__SBML_DOTmSBML_DOT__peg_._995)) or (47715__SBML_DOTmSBML_DOT__peg_._663 or 47715__SBML_DOTmSBML_DOT__peg_._996)

60. Gly-Try ABC transporters, EC 3.A.1.5.-
   H2O [cytosol] + ATP [cytosol] + Gly-Tyr [extracellular] => ADP [cytosol] + Phosphate [cytosol] + H+ [cytosol] + Gly-Tyr [cytosol]
   Genes: (47715__SBML_DOTmSBML_DOT__peg_._1069 or 47715__SBML_DOTmSBML_DOT__peg_._1301 or 47715__SBML_DOTmSBML_DOT__peg_._1452) or (47715__SBML_DOTmSBML_DOT__peg_._1067 or 47715__SBML_DOTmSBML_DOT__peg_._1304 or 47715__SBML_DOTmSBML_DOT__peg_._1454) or (47715__SBML_DOTmSBML_DOT__peg_._1070 or 47715__SBML_DOTmSBML_DOT__peg_._1302 or 47715__SBML_DOTmSBML_DOT__peg_._1453) or (47715__SBML_DOTmSBML_DOT__peg_._1066 or 47715__SBML_DOTmSBML_DOT__peg_._1151 or 47715__SBML_DOTmSBML_DOT__peg_._1456 or 47715__SBML_DOTmSBML_DOT__peg_._1457 or 47715__SBML_DOTmSBML_DOT__peg_._1587 or 47715__SBML_DOTmSBML_DOT__peg_._2007 or 47715__SBML_DOTmSBML_DOT__peg_._204)

61. ATP phosphohydrolase (ferric-ion-transporting), EC 3.6.3.30, 7.2.2.e
   H2O [cytosol] + ATP [cytosol] + fe3 [extracellular] => ADP [cytosol] + Phosphate [cytosol] + H+ [cytosol] + fe3 [cytosol]

62. Proton sodium antiport
   H+ [cytosol] + Na+ [extracellular] <=> H+ [extracellular] + Na+ [cytosol]
   Genes: 47715__SBML_DOTmSBML_DOT__peg_._853 or 47715__SBML_DOTmSBML_DOT__peg_._179 or 47715__SBML_DOTmSBML_DOT__peg_._179

63. manganese transport in via proton symport, EC 2.A.55.-.-
   Mn2+ [extracellular] + H+ [extracellular] => Mn2+ [cytosol] + H+ [cytosol]
   Genes: 47715__SBML_DOTmSBML_DOT__peg_._1852 or 47715__SBML_DOTmSBML_DOT__peg_._2071

64. cobalt transport in/out via permease (no H+)
   Co2+ [cytosol] <=> Co2+ [extracellular]
   Genes: 47715__SBML_DOTmSBML_DOT__peg_._1920 or 47715__SBML_DOTmSBML_DOT__peg_._1955

65. arsenobetaine transport in via ABC system
   H2O [cytosol] + ATP [cytosol] + ARSENOBETAINE [extracellular] => ADP [cytosol] + Phosphate [cytosol] + H+ [cytosol] + ARSENOBETAINE [cytosol]
   Genes: (47715__SBML_DOTmSBML_DOT__peg_._663 or 47715__SBML_DOTmSBML_DOT__peg_._996) and (47715__SBML_DOTmSBML_DOT__peg_._664 or 47715__SBML_DOTmSBML_DOT__peg_._995) and (47715__SBML_DOTmSBML_DOT__peg_._665 or 47715__SBML_DOTmSBML_DOT__peg_._995)

66. L-methionine S-oxide transport via ABC system
   H2O [cytosol] + ATP [cytosol] + L-Methionine S-oxide [extracellular] => ADP [cytosol] + Phosphate [cytosol] + H+ [cytosol] + L-Methionine S-oxide [cytosol]
   Genes: (47715__SBML_DOTmSBML_DOT__peg_._1776 or 47715__SBML_DOTmSBML_DOT__peg_._650 or 47715__SBML_DOTmSBML_DOT__peg_._947) and 47715__SBML_DOTmSBML_DOT__peg_._1778

67. Mercury (Hg+2) ABC transporter
   H2O [cytosol] + ATP [cytosol] + Hg2+ [cytosol] => ADP [cytosol] + Phosphate [cytosol] + H+ [cytosol] + Hg2+ [extracellular]
   Genes: 47715__SBML_DOTmSBML_DOT__peg_._135 or 47715__SBML_DOTmSBML_DOT__peg_._2046 or 47715__SBML_DOTmSBML_DOT__peg_._2195

68. oligopeptide-transporting ATPase, EC 3.6.3.23, 3.A.1.5.-
   H2O [cytosol] + ATP [cytosol] + Ala-Leu [extracellular] => ADP [cytosol] + Phosphate [cytosol] + H+ [cytosol] + Ala-Leu [cytosol]
   Genes: (47715__SBML_DOTmSBML_DOT__peg_._1069 or 47715__SBML_DOTmSBML_DOT__peg_._1301 or 47715__SBML_DOTmSBML_DOT__peg_._1452) or (47715__SBML_DOTmSBML_DOT__peg_._1067 or 47715__SBML_DOTmSBML_DOT__peg_._1304 or 47715__SBML_DOTmSBML_DOT__peg_._1454) or (47715__SBML_DOTmSBML_DOT__peg_._1070 or 47715__SBML_DOTmSBML_DOT__peg_._1302 or 47715__SBML_DOTmSBML_DOT__peg_._1453) or (47715__SBML_DOTmSBML_DOT__peg_._1066 or 47715__SBML_DOTmSBML_DOT__peg_._1151 or 47715__SBML_DOTmSBML_DOT__peg_._1456 or 47715__SBML_DOTmSBML_DOT__peg_._1457 or 47715__SBML_DOTmSBML_DOT__peg_._1587 or 47715__SBML_DOTmSBML_DOT__peg_._2007 or 47715__SBML_DOTmSBML_DOT__peg_._204)

69. cysteate transport via ABC system
   H2O [cytosol] + ATP [cytosol] + L-Cysteate [extracellular] => ADP [cytosol] + Phosphate [cytosol] + H+ [cytosol] + L-Cysteate [cytosol]
   Genes: 47715__SBML_DOTmSBML_DOT__peg_._59

70. oligopeptide-transporting ATPase, EC 3.6.3.23
   H2O [cytosol] + ATP [cytosol] + gly-asp-L [extracellular] => ADP [cytosol] + Phosphate [cytosol] + H+ [cytosol] + gly-asp-L [cytosol]
   Genes: (47715__SBML_DOTmSBML_DOT__peg_._1069 or 47715__SBML_DOTmSBML_DOT__peg_._1301 or 47715__SBML_DOTmSBML_DOT__peg_._1452) or (47715__SBML_DOTmSBML_DOT__peg_._1067 or 47715__SBML_DOTmSBML_DOT__peg_._1304 or 47715__SBML_DOTmSBML_DOT__peg_._1454) or (47715__SBML_DOTmSBML_DOT__peg_._1070 or 47715__SBML_DOTmSBML_DOT__peg_._1302 or 47715__SBML_DOTmSBML_DOT__peg_._1453) or (47715__SBML_DOTmSBML_DOT__peg_._1066 or 47715__SBML_DOTmSBML_DOT__peg_._1151 or 47715__SBML_DOTmSBML_DOT__peg_._1456 or 47715__SBML_DOTmSBML_DOT__peg_._1457 or 47715__SBML_DOTmSBML_DOT__peg_._1587 or 47715__SBML_DOTmSBML_DOT__peg_._2007 or 47715__SBML_DOTmSBML_DOT__peg_._204)

71. MOPS transport via ABC system
   H2O [cytosol] + ATP [cytosol] + MOPS [extracellular] => ADP [cytosol] + Phosphate [cytosol] + H+ [cytosol] + MOPS [cytosol]
   Genes: 47715__SBML_DOTmSBML_DOT__peg_._59

72. cytochrome oxidase bd (menaquinol-8: 2 protons)
   0.5 O2 [cytosol] + 2 H+ [cytosol] + Menaquinol 8 [cytosol] => H2O [cytosol] + 2 H+ [extracellular] + Menaquinone 8 [cytosol]
   Genes: (47715__SBML_DOTmSBML_DOT__peg_._1542 or 47715__SBML_DOTmSBML_DOT__peg_._2510 or 47715__SBML_DOTmSBML_DOT__peg_._2511) or (47715__SBML_DOTmSBML_DOT__peg_._1541 or 47715__SBML_DOTmSBML_DOT__peg_._2510 or 47715__SBML_DOTmSBML_DOT__peg_._2511)

73. Crotono-betaine ABC transport
   H2O [cytosol] + ATP [cytosol] + crotonobetaine [extracellular] => ADP [cytosol] + Phosphate [cytosol] + H+ [cytosol] + crotonobetaine [cytosol]
   Genes: (47715__SBML_DOTmSBML_DOT__peg_._663 or 47715__SBML_DOTmSBML_DOT__peg_._996) and (47715__SBML_DOTmSBML_DOT__peg_._664 or 47715__SBML_DOTmSBML_DOT__peg_._995) and (47715__SBML_DOTmSBML_DOT__peg_._665 or 47715__SBML_DOTmSBML_DOT__peg_._995)

74. sulfoacetate transport via ABC system
   H2O [cytosol] + ATP [cytosol] + Sulfoacetate [extracellular] => ADP [cytosol] + Phosphate [cytosol] + H+ [cytosol] + Sulfoacetate [cytosol]
   Genes: 47715__SBML_DOTmSBML_DOT__peg_._59

75. Dipeptide transport via ABC system (gly-pro-L), EC 3.A.1.5.-
   H2O [cytosol] + ATP [cytosol] + gly-pro-L [extracellular] => ADP [cytosol] + Phosphate [cytosol] + H+ [cytosol] + gly-pro-L [cytosol]
   Genes: (47715__SBML_DOTmSBML_DOT__peg_._1069 or 47715__SBML_DOTmSBML_DOT__peg_._1301 or 47715__SBML_DOTmSBML_DOT__peg_._1452) or (47715__SBML_DOTmSBML_DOT__peg_._1067 or 47715__SBML_DOTmSBML_DOT__peg_._1304 or 47715__SBML_DOTmSBML_DOT__peg_._1454) or (47715__SBML_DOTmSBML_DOT__peg_._1070 or 47715__SBML_DOTmSBML_DOT__peg_._1302 or 47715__SBML_DOTmSBML_DOT__peg_._1453) or (47715__SBML_DOTmSBML_DOT__peg_._1066 or 47715__SBML_DOTmSBML_DOT__peg_._1151 or 47715__SBML_DOTmSBML_DOT__peg_._1456 or 47715__SBML_DOTmSBML_DOT__peg_._1457 or 47715__SBML_DOTmSBML_DOT__peg_._1587 or 47715__SBML_DOTmSBML_DOT__peg_._2007 or 47715__SBML_DOTmSBML_DOT__peg_._204)

76. maltohexaose transport via ABC system
   H2O [cytosol] + ATP [cytosol] + Maltohexaose [extracellular] => ADP [cytosol] + Phosphate [cytosol] + H+ [cytosol] + Maltohexaose [cytosol]
   Genes: 47715__SBML_DOTmSBML_DOT__peg_._1658

77. Gly-Leu ABC transporters, EC 3.A.1.5.-
   H2O [cytosol] + ATP [cytosol] + Gly-Leu [extracellular] => ADP [cytosol] + Phosphate [cytosol] + H+ [cytosol] + Gly-Leu [cytosol]
   Genes: (47715__SBML_DOTmSBML_DOT__peg_._1069 or 47715__SBML_DOTmSBML_DOT__peg_._1301 or 47715__SBML_DOTmSBML_DOT__peg_._1452) or (47715__SBML_DOTmSBML_DOT__peg_._1067 or 47715__SBML_DOTmSBML_DOT__peg_._1304 or 47715__SBML_DOTmSBML_DOT__peg_._1454) or (47715__SBML_DOTmSBML_DOT__peg_._1070 or 47715__SBML_DOTmSBML_DOT__peg_._1302 or 47715__SBML_DOTmSBML_DOT__peg_._1453) or (47715__SBML_DOTmSBML_DOT__peg_._1066 or 47715__SBML_DOTmSBML_DOT__peg_._1151 or 47715__SBML_DOTmSBML_DOT__peg_._1456 or 47715__SBML_DOTmSBML_DOT__peg_._1457 or 47715__SBML_DOTmSBML_DOT__peg_._1587 or 47715__SBML_DOTmSBML_DOT__peg_._2007 or 47715__SBML_DOTmSBML_DOT__peg_._204)

78. ABC-type manganese permease complex, EC 3.6.3.35, 3.A.1.15.-, 7.2.2.c
   H2O [cytosol] + ATP [cytosol] + Mn2+ [extracellular] => ADP [cytosol] + Phosphate [cytosol] + Mn2+ [cytosol] + H+ [cytosol]
   Genes: 47715__SBML_DOTmSBML_DOT__peg_._39 and 47715__SBML_DOTmSBML_DOT__peg_._40 and 47715__SBML_DOTmSBML_DOT__peg_._41

79. O2 transport via diffusion
   O2 [extracellular] <=> O2 [cytosol]

80. Dipeptide transport via ABC system (gly-glu)
   H2O [cytosol] + ATP [cytosol] + gly-glu-L [extracellular] => ADP [cytosol] + Phosphate [cytosol] + H+ [cytosol] + gly-glu-L [cytosol]
   Genes: (47715__SBML_DOTmSBML_DOT__peg_._1069 or 47715__SBML_DOTmSBML_DOT__peg_._1301 or 47715__SBML_DOTmSBML_DOT__peg_._1452) or (47715__SBML_DOTmSBML_DOT__peg_._1067 or 47715__SBML_DOTmSBML_DOT__peg_._1304 or 47715__SBML_DOTmSBML_DOT__peg_._1454) or (47715__SBML_DOTmSBML_DOT__peg_._1070 or 47715__SBML_DOTmSBML_DOT__peg_._1302 or 47715__SBML_DOTmSBML_DOT__peg_._1453) or (47715__SBML_DOTmSBML_DOT__peg_._1066 or 47715__SBML_DOTmSBML_DOT__peg_._1151 or 47715__SBML_DOTmSBML_DOT__peg_._1456 or 47715__SBML_DOTmSBML_DOT__peg_._1457 or 47715__SBML_DOTmSBML_DOT__peg_._1587 or 47715__SBML_DOTmSBML_DOT__peg_._2007 or 47715__SBML_DOTmSBML_DOT__peg_._204)

81. methanesulfonate transport via ABC system
   H2O [cytosol] + ATP [cytosol] + methanesulfonate [extracellular] => ADP [cytosol] + Phosphate [cytosol] + H+ [cytosol] + methanesulfonate [cytosol]
   Genes: 47715__SBML_DOTmSBML_DOT__peg_._59

82. oligopeptide-transporting ATPase, EC 3.6.3.23, 3.A.1.5.-
   H2O [cytosol] + ATP [cytosol] + Ala-Gln [extracellular] => ADP [cytosol] + Phosphate [cytosol] + H+ [cytosol] + Ala-Gln [cytosol]
   Genes: (47715__SBML_DOTmSBML_DOT__peg_._1069 or 47715__SBML_DOTmSBML_DOT__peg_._1301 or 47715__SBML_DOTmSBML_DOT__peg_._1452) or (47715__SBML_DOTmSBML_DOT__peg_._1067 or 47715__SBML_DOTmSBML_DOT__peg_._1304 or 47715__SBML_DOTmSBML_DOT__peg_._1454) or (47715__SBML_DOTmSBML_DOT__peg_._1070 or 47715__SBML_DOTmSBML_DOT__peg_._1302 or 47715__SBML_DOTmSBML_DOT__peg_._1453) or (47715__SBML_DOTmSBML_DOT__peg_._1066 or 47715__SBML_DOTmSBML_DOT__peg_._1151 or 47715__SBML_DOTmSBML_DOT__peg_._1456 or 47715__SBML_DOTmSBML_DOT__peg_._1457 or 47715__SBML_DOTmSBML_DOT__peg_._1587 or 47715__SBML_DOTmSBML_DOT__peg_._2007 or 47715__SBML_DOTmSBML_DOT__peg_._204)

83. Uracil permease, EC 2.A.40.-.-
   H+ [extracellular] + Uracil [extracellular] <=> H+ [cytosol] + Uracil [cytosol]
   Genes: 47715__SBML_DOTmSBML_DOT__peg_._2473

84. ATP phosphohydrolase (polar-amino-acid-importing), EC 3.6.3.21, 7.4.2.1
   H2O [cytosol] + ATP [cytosol] + L-Glutamine [extracellular] => ADP [cytosol] + Phosphate [cytosol] + L-Glutamine [cytosol] + H+ [cytosol]
   Genes: 47715__SBML_DOTmSBML_DOT__peg_._2724 or 47715__SBML_DOTmSBML_DOT__peg_._2891

85. Dipeptide transport via ABC system (met-ala), EC 3.A.1.5.-
   H2O [cytosol] + ATP [cytosol] + met-L-ala-L [extracellular] => ADP [cytosol] + Phosphate [cytosol] + H+ [cytosol] + met-L-ala-L [cytosol]
   Genes: (47715__SBML_DOTmSBML_DOT__peg_._1069 or 47715__SBML_DOTmSBML_DOT__peg_._1301 or 47715__SBML_DOTmSBML_DOT__peg_._1452) or (47715__SBML_DOTmSBML_DOT__peg_._1067 or 47715__SBML_DOTmSBML_DOT__peg_._1304 or 47715__SBML_DOTmSBML_DOT__peg_._1454) or (47715__SBML_DOTmSBML_DOT__peg_._1070 or 47715__SBML_DOTmSBML_DOT__peg_._1302 or 47715__SBML_DOTmSBML_DOT__peg_._1453) or (47715__SBML_DOTmSBML_DOT__peg_._1066 or 47715__SBML_DOTmSBML_DOT__peg_._1151 or 47715__SBML_DOTmSBML_DOT__peg_._1456 or 47715__SBML_DOTmSBML_DOT__peg_._1457 or 47715__SBML_DOTmSBML_DOT__peg_._1587 or 47715__SBML_DOTmSBML_DOT__peg_._2007 or 47715__SBML_DOTmSBML_DOT__peg_._204)

86. Dipeptide transport via ABC system (gly-asn), EC 3.A.1.5.-
   H2O [cytosol] + ATP [cytosol] + gly-asn-L [extracellular] => ADP [cytosol] + Phosphate [cytosol] + H+ [cytosol] + gly-asn-L [cytosol]
   Genes: (47715__SBML_DOTmSBML_DOT__peg_._1069 or 47715__SBML_DOTmSBML_DOT__peg_._1301 or 47715__SBML_DOTmSBML_DOT__peg_._1452) or (47715__SBML_DOTmSBML_DOT__peg_._1067 or 47715__SBML_DOTmSBML_DOT__peg_._1304 or 47715__SBML_DOTmSBML_DOT__peg_._1454) or (47715__SBML_DOTmSBML_DOT__peg_._1070 or 47715__SBML_DOTmSBML_DOT__peg_._1302 or 47715__SBML_DOTmSBML_DOT__peg_._1453) or (47715__SBML_DOTmSBML_DOT__peg_._1066 or 47715__SBML_DOTmSBML_DOT__peg_._1151 or 47715__SBML_DOTmSBML_DOT__peg_._1456 or 47715__SBML_DOTmSBML_DOT__peg_._1457 or 47715__SBML_DOTmSBML_DOT__peg_._1587 or 47715__SBML_DOTmSBML_DOT__peg_._2007 or 47715__SBML_DOTmSBML_DOT__peg_._204)

87. Potassium uptake, EC 1.A.1.-.-
   K+ [extracellular] <=> K+ [cytosol]
   Genes: 47715__SBML_DOTmSBML_DOT__peg_._2768

88. oligopeptide-transporting ATPase, EC 3.6.3.23, 3.A.1.5.-
   H2O [cytosol] + ATP [cytosol] + Ala-His [extracellular] => ADP [cytosol] + Phosphate [cytosol] + H+ [cytosol] + Ala-His [cytosol]
   Genes: (47715__SBML_DOTmSBML_DOT__peg_._1069 or 47715__SBML_DOTmSBML_DOT__peg_._1301 or 47715__SBML_DOTmSBML_DOT__peg_._1452) or (47715__SBML_DOTmSBML_DOT__peg_._1067 or 47715__SBML_DOTmSBML_DOT__peg_._1304 or 47715__SBML_DOTmSBML_DOT__peg_._1454) or (47715__SBML_DOTmSBML_DOT__peg_._1070 or 47715__SBML_DOTmSBML_DOT__peg_._1302 or 47715__SBML_DOTmSBML_DOT__peg_._1453) or (47715__SBML_DOTmSBML_DOT__peg_._1066 or 47715__SBML_DOTmSBML_DOT__peg_._1151 or 47715__SBML_DOTmSBML_DOT__peg_._1456 or 47715__SBML_DOTmSBML_DOT__peg_._1457 or 47715__SBML_DOTmSBML_DOT__peg_._1587 or 47715__SBML_DOTmSBML_DOT__peg_._2007 or 47715__SBML_DOTmSBML_DOT__peg_._204)

89. thiamine transport via ABC system, EC 7.6.2.p
   H2O [cytosol] + ATP [cytosol] + Thiamin [extracellular] => ADP [cytosol] + Phosphate [cytosol] + H+ [cytosol] + Thiamin [cytosol]
   Genes: 47715__SBML_DOTmSBML_DOT__peg_._1157 and 47715__SBML_DOTmSBML_DOT__peg_._1158

90. Myo-inositol transporter 1
   H+ [extracellular] + L-Inositol [extracellular] <=> H+ [cytosol] + L-Inositol [cytosol]
   Genes: 47715__SBML_DOTmSBML_DOT__peg_._1614 or 47715__SBML_DOTmSBML_DOT__peg_._2147

91. CO2 transporter via diffusion
   CO2 [extracellular] <=> CO2 [cytosol]

92. Branched chain amino acid:H+ symporter (Isoleucine)
   H+ [extracellular] + L-Isoleucine [extracellular] => H+ [cytosol] + L-Isoleucine [cytosol]

93. calcium transport in/out via proton antiporter, EC 2.A.19.-.-
   Ca2+ [extracellular] + H+ [cytosol] => Ca2+ [cytosol] + H+ [extracellular]

94. spermidine transport via ABC system, EC 3.6.3.31
   H2O [cytosol] + ATP [cytosol] + Spermidine [extracellular] => ADP [cytosol] + Phosphate [cytosol] + H+ [cytosol] + Spermidine [cytosol]

95. Octadecanoate transport via proton symport
   H+ [extracellular] + ocdca [extracellular] => H+ [cytosol] + ocdca [cytosol]

96. Heme transport via ABC system
   H2O [cytosol] + ATP [cytosol] + Heme [extracellular] => ADP [cytosol] + Phosphate [cytosol] + Heme [cytosol] + H+ [cytosol]

97. sulfate transport in via proton symport, EC 2.A.53.-.-
   Sulfate [extracellular] + H+ [extracellular] => Sulfate [cytosol] + H+ [cytosol]

98. ARGt2
   L-Arginine [extracellular] + H+ [extracellular] => L-Arginine [cytosol] + H+ [cytosol]

99. Menaquinone transport
   Menaquinone 7 [extracellular] => Menaquinone 7 [cytosol]

100. Pantothenate sodium symporter
   PAN [extracellular] + Na+ [extracellular] => PAN [cytosol] + Na+ [cytosol]

101. folate transport via proton simport
   H+ [extracellular] + Folate [extracellular] => H+ [cytosol] + Folate [cytosol]

102. L-valine transport in via proton symport
   H+ [extracellular] + L-Valine [extracellular] => H+ [cytosol] + L-Valine [cytosol]

103. NMN permease
   Nicotinamide ribonucleotide [extracellular] => Nicotinamide ribonucleotide [cytosol]

104. L-tryptophan transport in via proton symport, EC 2.A.3.1.-
   L-Tryptophan [extracellular] + H+ [extracellular] => L-Tryptophan [cytosol] + H+ [cytosol]

105. chlorideion transport out via diffusion
   Cl- [extracellular] => Cl- [cytosol]

106. Copper transport via ABC system
   H2O [cytosol] + ATP [cytosol] + Cu2+ [extracellular] => ADP [cytosol] + Phosphate [cytosol] + Cu2+ [cytosol] + H+ [cytosol]
   Genes: 47715__SBML_DOTmSBML_DOT__peg_._135 or 47715__SBML_DOTmSBML_DOT__peg_._2046 or 47715__SBML_DOTmSBML_DOT__peg_._2195

107. Copper-transporting ATPase, EC 3.6.3.-, 3.6.3.4, 3.A.3.-.-
   H2O [cytosol] + ATP [cytosol] + Cu2+ [cytosol] => ADP [cytosol] + Phosphate [cytosol] + Cu2+ [extracellular] + H+ [cytosol]
   Genes: 47715__SBML_DOTmSBML_DOT__peg_._135 or 47715__SBML_DOTmSBML_DOT__peg_._2046 or 47715__SBML_DOTmSBML_DOT__peg_._2195

108. Mg2+-importing ATPase, EC 3.6.3.2, 7.2.2.m
   H2O [cytosol] + ATP [cytosol] + Mg [extracellular] => ADP [cytosol] + Phosphate [cytosol] + H+ [cytosol] + Mg [cytosol]

109. magnesium transport in/out via permease (no H+), EC 1.A.35.-.-
   Mg [cytosol] <=> Mg [extracellular]
   Genes: 47715__SBML_DOTmSBML_DOT__peg_._1920 or 47715__SBML_DOTmSBML_DOT__peg_._1955

110. monosaccharide-transporting ATPase, EC 3.6.3.17
   H2O [cytosol] + ATP [cytosol] + D-Ribose [extracellular] => ADP [cytosol] + Phosphate [cytosol] + H+ [cytosol] + D-Ribose [cytosol]
   Genes: 47715__SBML_DOTmSBML_DOT__peg_._1168 and 47715__SBML_DOTmSBML_DOT__peg_._1169 and 47715__SBML_DOTmSBML_DOT__peg_._1170

111. D-ribose transport out via ABC system, EC 3.A.1.2.-
   H2O [cytosol] + ATP [cytosol] + D-Ribose [cytosol] => ADP [cytosol] + Phosphate [cytosol] + H+ [cytosol] + D-Ribose [extracellular]
   Genes: 47715__SBML_DOTmSBML_DOT__peg_._1168 and 47715__SBML_DOTmSBML_DOT__peg_._1169 and 47715__SBML_DOTmSBML_DOT__peg_._1170